biotin biosynthesis from 8-amino-7-oxononanoate II in an organism or community that the file does not name
Subsystem of output_pathwaytools_IAI1 (PaulineGHG/aucomana), a genome-scale metabolic model of an organism or community that the file does not name. It holds 3 reactions and 2 genes.

- (7R,8S)-diaminononanoate + CO2 + ATP → dethiobiotin + phosphate + ADP + 3 H+ in the cytosol. dethiobiotin synthetase, encoded by ECIAI1_0813.
- S-adenosyl-L-methionine + a sulfurated + dethiobiotin + 2 a reduced [2Fe-2S] ferredoxin + H+ → an unsulfurated + 4,5-secobiotin + 5'-deoxyadenosine + L-methionine + 2 an oxidized [2Fe-2S] ferredoxin in the cytosol. biotin synthase, encoded by ECIAI1_0810.
- S-adenosyl-L-methionine + 4,5-secobiotin → biotin + 5'-deoxyadenosine + L-methionine + H+ in the cytosol. biotin synthase, encoded by ECIAI1_0810.

Genes: ECIAI1_0813, ECIAI1_0810